A KEGG organism pathway
Organism: Streptomyces fagopyri (Prokaryotes > Bacteria > Actinomycetota > Streptomyces)
Projected from a reference pathway through KEGG orthologs, so not all of it need apply to this organism.
Only part of this genome's gene assignments is listed here.

Reaction sequence 1 (genes listed for only part of it):
1) Cob(II)yrinate a,c diamide => Adenosyl cobyrinate a,c diamide. 2 ATP + 2 Cob(II)yrinate a,c diamide + [Reduced NADPH---hemoprotein reductase] <=> 2 Triphosphate + 2 Adenosyl cobyrinate a,c diamide + [Oxidized NADPH---hemoprotein reductase] (R12184, EC 2.5.1.17). Catalysed by cob(I)alamin adenosyltransferase: cobO (GFH48_30875).
2) Adenosyl cobyrinate a,c diamide => Adenosyl cobyrinate hexaamide. Adenosyl cobyrinate a,c diamide + 4 L-Glutamine + 4 ATP + 4 H2O <=> Adenosyl cobyrinate hexaamide + 4 L-Glutamate + 4 Orthophosphate + 4 ADP (R05225, EC 6.3.5.10). Catalysed by adenosylcobyric acid synthase: GFH48_30890.
3) Adenosyl cobyrinate hexaamide => Adenosyl cobinamide. Reaction R07302.
4) Adenosyl cobinamide => Adenosyl cobinamide phosphate. Adenosyl cobinamide + ATP <=> Adenosyl cobinamide phosphate + ADP (R05221, EC 2.7.1.156). Catalysed by adenosylcobinamide kinase / adenosylcobinamide-phosphate guanylyltransferase: GFH48_29090. Alternatively: Adenosyl cobinamide + GTP <=> Adenosyl cobinamide phosphate + GDP (R06558, EC 2.7.1.156). Catalysed by adenosylcobinamide kinase / adenosylcobinamide-phosphate guanylyltransferase: GFH48_29090.
5) Adenosyl cobinamide phosphate => Adenosine-GDP-cobinamide. Adenosyl cobinamide phosphate + GTP <=> Adenosine-GDP-cobinamide + Diphosphate (R05222, EC 2.7.7.62). Catalysed by adenosylcobinamide kinase / adenosylcobinamide-phosphate guanylyltransferase: GFH48_29090.
6) New starting compound: Dimethylbenzimidazole => N1-(5-Phospho-alpha-D-ribosyl)-5,6-dimethylbenzimidazole. Nicotinate D-ribonucleotide + Dimethylbenzimidazole <=> Nicotinate + N1-(5-Phospho-alpha-D-ribosyl)-5,6-dimethylbenzimidazole + H+ (R04148, EC 2.4.2.21). Catalysed by nicotinate-nucleotide--dimethylbenzimidazole phosphoribosyltransferase: cobT (GFH48_29080), cobT (GFH48_32740).
7) N1-(5-Phospho-alpha-D-ribosyl)-5,6-dimethylbenzimidazole => alpha-Ribazole. Reaction R04594.
8) Adenosine-GDP-cobinamide + alpha-Ribazole => Cobamide coenzyme. Cobamide coenzyme + GMP <=> Adenosine-GDP-cobinamide + alpha-Ribazole (R05223, EC 2.7.8.26). Catalysed by adenosylcobinamide-GDP ribazoletransferase: GFH48_29060.

Reaction sequence 2 (genes listed for only part of it):
1) L-Glutamate => L-Glutamyl-tRNA(Glu). tRNA(Glu) + L-Glutamate + ATP <=> L-Glutamyl-tRNA(Glu) + Diphosphate + AMP (R05578, EC 6.1.1.17). Catalysed by glutamyl-tRNA synthetase: GFH48_13215.
2) L-Glutamyl-tRNA(Glu) => (S)-4-Amino-5-oxopentanoate. Reaction R04109.
3) (S)-4-Amino-5-oxopentanoate => 5-Aminolevulinate. 5-Aminolevulinate <=> (S)-4-Amino-5-oxopentanoate (R02272, EC 5.4.3.8). Catalysed by glutamate-1-semialdehyde 2,1-aminomutase: hemL (GFH48_18140), GFH48_34895.
4) 5-Aminolevulinate => Porphobilinogen. 2 5-Aminolevulinate <=> Porphobilinogen + 2 H2O (R00036, EC 4.2.1.24). Catalysed by porphobilinogen synthase: hemB (GFH48_18310).
5) Porphobilinogen => Hydroxymethylbilane. 4 Porphobilinogen + H2O <=> Hydroxymethylbilane + 4 Ammonia (R00084, EC 2.5.1.61). Catalysed by hydroxymethylbilane synthase: hemC (GFH48_18320), hemC (GFH48_25830).
6) Hydroxymethylbilane => Uroporphyrinogen III. Reaction R03165.
7) Uroporphyrinogen III => Coproporphyrinogen III. Uroporphyrinogen III <=> Coproporphyrinogen III + 4 CO2 (R03197, EC 4.1.1.37). Catalysed by uroporphyrinogen decarboxylase: hemE (GFH48_11165).
8) Coproporphyrinogen III => Protoporphyrinogen IX. Reaction R03220 or R06895.
9) Protoporphyrinogen IX => Protoporphyrin. Protoporphyrinogen IX + 3 Oxygen <=> Protoporphyrin + 3 Hydrogen peroxide (R03222, EC 1.3.3.4). Catalysed by protoporphyrinogen/coproporphyrinogen III oxidase: hemG (GFH48_11140).
10) Protoporphyrin => Heme. Reaction R00310.

Reaction sequence 3:
1) L-Valine <=> 3-Methyl-2-oxobutanoic acid. L-Valine + 2-Oxoglutarate <=> 3-Methyl-2-oxobutanoic acid + L-Glutamate (R01214, EC 2.6.1.42). Catalysed by branched-chain amino acid aminotransferase: GFH48_13340, GFH48_32810.
2) 3-Methyl-2-oxobutanoic acid => 2-Dehydropantoate. 5,10-Methylenetetrahydrofolate + 3-Methyl-2-oxobutanoic acid + H2O <=> Tetrahydrofolate + 2-Dehydropantoate (R01226, EC 2.1.2.11). Catalysed by 3-methyl-2-oxobutanoate hydroxymethyltransferase: panB (GFH48_28720).
3) 2-Dehydropantoate => (R)-Pantoate. (R)-Pantoate + NADP+ <=> 2-Dehydropantoate + NADPH + H+ (R02472, EC 1.1.1.169). Catalysed by 2-dehydropantoate 2-reductase: GFH48_09295, GFH48_10795, GFH48_28095.
4) New starting compound: L-Aspartate => beta-Alanine. L-Aspartate <=> beta-Alanine + CO2 (R00489, EC 4.1.1.11). Catalysed by aspartate 1-decarboxylase: GFH48_07680.
5) (R)-Pantoate + beta-Alanine => Pantothenate. ATP + (R)-Pantoate + beta-Alanine <=> AMP + Diphosphate + Pantothenate (R02473, EC 6.3.2.1). Catalysed by pantoate--beta-alanine ligase: GFH48_18610.

Reaction sequence 4:
1) Pantothenate => D-4'-Phosphopantothenate. ATP + Pantothenate <=> ADP + D-4'-Phosphopantothenate (R03018, EC 2.7.1.33). Catalysed by type I pantothenate kinase: GFH48_17285; type III pantothenate kinase: GFH48_18595.
2) D-4'-Phosphopantothenate => (R)-4'-Phosphopantothenoyl-L-cysteine. CTP + D-4'-Phosphopantothenate + L-Cysteine <=> CMP + Diphosphate + (R)-4'-Phosphopantothenoyl-L-cysteine (R04231, EC 6.3.2.5). Catalysed by phosphopantothenoylcysteine decarboxylase / phosphopantothenate---cysteine ligase: coaBC (GFH48_33165).
3) (R)-4'-Phosphopantothenoyl-L-cysteine => Pantetheine 4'-phosphate. (R)-4'-Phosphopantothenoyl-L-cysteine <=> Pantetheine 4'-phosphate + CO2 (R03269, EC 4.1.1.36). Catalysed by phosphopantothenoylcysteine decarboxylase / phosphopantothenate---cysteine ligase: coaBC.
4) Pantetheine 4'-phosphate => Dephospho-CoA. ATP + Pantetheine 4'-phosphate <=> Diphosphate + Dephospho-CoA (R03035, EC 2.7.7.3). Catalysed by pantetheine-phosphate adenylyltransferase: coaD (GFH48_13070).
5) Dephospho-CoA => CoA. ATP + Dephospho-CoA <=> ADP + CoA (R00130, EC 2.7.1.24). Catalysed by dephospho-CoA kinase: GFH48_30080.

Reaction sequence 5:
1) Pimeloyl-[acyl-carrier protein] => 8-Amino-7-oxononanoate. Pimeloyl-[acyl-carrier protein] + L-Alanine <=> 8-Amino-7-oxononanoate + Acyl-carrier protein + CO2 (R10124, EC 2.3.1.47). Catalysed by 8-amino-7-oxononanoate synthase: GFH48_21410, GFH48_34235.
2) New starting compound: Pimeloyl-CoA => 8-Amino-7-oxononanoate. Pimeloyl-CoA + L-Alanine <=> 8-Amino-7-oxononanoate + CoA + CO2 (R03210, EC 2.3.1.47). Catalysed by 8-amino-7-oxononanoate synthase: GFH48_21410, GFH48_34235.
3) 8-Amino-7-oxononanoate => 7,8-Diaminononanoate. S-Adenosyl-L-methionine + 8-Amino-7-oxononanoate <=> S-Adenosyl-4-methylthio-2-oxobutanoate + 7,8-Diaminononanoate (R03231, EC 2.6.1.62). Catalysed by adenosylmethionine---8-amino-7-oxononanoate aminotransferase: GFH48_34225.
4) 7,8-Diaminononanoate => Dethiobiotin. ATP + 7,8-Diaminononanoate + CO2 <=> ADP + Orthophosphate + Dethiobiotin (R03182, EC 6.3.3.3). Catalysed by dethiobiotin synthetase: bioD (GFH48_34220).
5) Dethiobiotin => Biotin. Dethiobiotin + Sulfur donor + 2 S-Adenosyl-L-methionine + 2 e- + 2 H+ <=> Biotin + 2 L-Methionine + 2 5'-Deoxyadenosine (R01078, EC 2.8.1.6). Catalysed by biotin synthase: bioB (GFH48_34230).

Reaction sequence 6:
1) Octanoyl-[acp] => [Lipoyl-carrier protein E2]-N6-octanoyl-L-lysine. Octanoyl-[acp] + Lipoyl-carrier protein E2 <=> [Lipoyl-carrier protein E2]-N6-octanoyl-L-lysine + Acyl-carrier protein (R12427, EC 2.3.1.181). Catalysed by lipoyl(octanoyl) transferase: lipB (GFH48_28985).
2) [Lipoyl-carrier protein E2]-N6-octanoyl-L-lysine => Enzyme N6-(dihydrolipoyl)lysine. [Lipoyl-carrier protein E2]-N6-octanoyl-L-lysine + [Fe-S] cluster scaffold protein carrying a [4Fe-4S]2+ cluster + 2 S-Adenosyl-L-methionine + 2 Reduced [2Fe-2S] ferredoxin + 8 H+ <=> Enzyme N6-(dihydrolipoyl)lysine + [Fe-S] cluster scaffold protein + 2 Hydrogen sulfide + 4 Fe2+ + 2 L-Methionine + 2 5'-Deoxyadenosine + 2 Oxidized [2Fe-2S] ferredoxin (R12423, EC 2.8.1.8). Catalysed by lipoyl synthase: lipA (GFH48_28980).
3) From the substrate of step 1: Octanoyl-[acp] => [Glycine cleavage system H]-N6-octanoyl-L-lysine. Octanoyl-[acp] + Glycine cleavage system H <=> [Glycine cleavage system H]-N6-octanoyl-L-lysine + Acyl-carrier protein (R12428, EC 2.3.1.181). Catalysed by lipoyl(octanoyl) transferase: lipB.
4) [Glycine cleavage system H]-N6-octanoyl-L-lysine => Dihydrolipoylprotein. [Glycine cleavage system H]-N6-octanoyl-L-lysine + [Fe-S] cluster scaffold protein carrying a [4Fe-4S]2+ cluster + 2 S-Adenosyl-L-methionine + 2 Reduced [2Fe-2S] ferredoxin + 8 H+ <=> Dihydrolipoylprotein + [Fe-S] cluster scaffold protein + 2 Hydrogen sulfide + 4 Fe2+ + 2 L-Methionine + 2 5'-Deoxyadenosine + 2 Oxidized [2Fe-2S] ferredoxin (R12424, EC 2.8.1.8). Catalysed by lipoyl synthase: lipA.

Reaction sequence 7 (genes listed for only part of it):
1) IMP => N6-(1,2-Dicarboxyethyl)-AMP. GTP + IMP + L-Aspartate <=> GDP + Orthophosphate + N6-(1,2-Dicarboxyethyl)-AMP (R01135, EC 6.3.4.4). Catalysed by adenylosuccinate synthase: GFH48_19465.
2) N6-(1,2-Dicarboxyethyl)-AMP => AMP. N6-(1,2-Dicarboxyethyl)-AMP <=> Fumarate + AMP (R01083, EC 4.3.2.2). Catalysed by adenylosuccinate lyase: GFH48_34165.
3) AMP => ADP. ATP + AMP <=> 2 ADP (R00127, EC 2.7.4.3). Catalysed by adenylate kinase: GFH48_17355.
4) ADP => ATP. Reaction R00331.

Reaction sequence 8 (genes listed for only part of it):
1) Uroporphyrinogen III => Precorrin 2. 2 S-Adenosyl-L-methionine + Uroporphyrinogen III <=> 2 S-Adenosyl-L-homocysteine + Precorrin 2 (R03194, EC 2.1.1.107). Catalysed by uroporphyrin-III C-methyltransferase / precorrin-2 dehydrogenase / sirohydrochlorin ferrochelatase: cobA (GFH48_32745).
2) Precorrin 2 => Precorrin 3A. S-Adenosyl-L-methionine + Precorrin 2 <=> S-Adenosyl-L-homocysteine + Precorrin 3A + H+ (R03948, EC 2.1.1.130). Catalysed by precorrin-2/cobalt-factor-2 C20-methyltransferase: cobI (GFH48_30865).
3) Precorrin 3A => Precorrin 3B. Reaction R05217.
4) Precorrin 3B => Precorrin 4. S-Adenosyl-L-methionine + Precorrin 3B <=> S-Adenosyl-L-homocysteine + Precorrin 4 (R05180, EC 2.1.1.131). Catalysed by cobalt-precorrin 5A hydrolase / cobalt-factor III methyltransferase / precorrin-3B C17-methyltransferase: cobJ (GFH48_30845).
5) Precorrin 4 => Precorrin 5. S-Adenosyl-L-methionine + Precorrin 4 <=> S-Adenosyl-L-homocysteine + Precorrin 5 (R05181, EC 2.1.1.133). Catalysed by precorrin-4/cobalt-precorrin-4 C11-methyltransferase: cobM (GFH48_30855).
6) Precorrin 5 => Precorrin 6X. Precorrin 6X + Acetate + S-Adenosyl-L-homocysteine <=> Precorrin 5 + S-Adenosyl-L-methionine + H2O (R05219, EC 2.1.1.152). Catalysed by precorrin-6A synthase: cobF (GFH48_07865).
7) Precorrin 6X => Precorrin 6Y. Reaction R05150.
8) Precorrin 6Y => Precorrin 8X. 2 S-Adenosyl-L-methionine + Precorrin 6Y <=> 2 S-Adenosyl-L-homocysteine + Precorrin 8X + CO2 (R05149, EC 2.1.1.132). Catalysed by precorrin-6B C5,15-methyltransferase / cobalt-precorrin-6B C5,C15-methyltransferase: cbiE (GFH48_30850), cbiE (GFH48_32735).
9) Precorrin 8X => Hydrogenobyrinate. Reaction R05177.
10) Hydrogenobyrinate => Hydrogenobyrinate a,c diamide. Hydrogenobyrinate + 2 L-Glutamine + 2 ATP + 2 H2O <=> Hydrogenobyrinate a,c diamide + 2 Orthophosphate + 2 L-Glutamate + 2 ADP (R05224, EC 6.3.5.9). Catalysed by cobyrinic acid a,c-diamide synthase: GFH48_30870.
11) Hydrogenobyrinate a,c diamide => Cob(II)yrinate a,c diamide. Hydrogenobyrinate a,c diamide + Cobalt ion + ATP + H2O <=> Cob(II)yrinate a,c diamide + Orthophosphate + ADP + H+ (R05227, EC 6.6.1.2). Catalysed by cobaltochelatase CobN: cobN (GFH48_30885).

Reaction sequence 9 (genes listed for only part of it):
1) L-Glutamyl-tRNA(Glu) => (S)-4-Amino-5-oxopentanoate. Reaction R04109.
2) (S)-4-Amino-5-oxopentanoate => 5-Aminolevulinate. Reaction R02272 (hemL, GFH48_34895), as in step 3 of reaction sequence 2.
3) 5-Aminolevulinate => Porphobilinogen. Reaction R00036 (hemB), as in step 4 of reaction sequence 2.
4) Porphobilinogen => Hydroxymethylbilane. Reaction R00084 (hemC), as in step 5 of reaction sequence 2.
5) Hydroxymethylbilane => Uroporphyrinogen III. Reaction R03165.
6) Uroporphyrinogen III => Precorrin 2. Reaction R03194 (cobA), as in step 1 of reaction sequence 8.
7) Precorrin 2 => Sirohydrochlorin. Precorrin 2 + NAD+ <=> Sirohydrochlorin + NADH + H+ (R03947, EC 1.3.1.76). Catalysed by uroporphyrin-III C-methyltransferase / precorrin-2 dehydrogenase / sirohydrochlorin ferrochelatase: cobA.
8) Sirohydrochlorin => Siroheme. Siroheme + 2 H+ <=> Fe2+ + Sirohydrochlorin (R02864, EC 4.99.1.4). Catalysed by uroporphyrin-III C-methyltransferase / precorrin-2 dehydrogenase / sirohydrochlorin ferrochelatase: cobA.

Reaction sequence 10 (genes listed for only part of it):
1) L-Glutamyl-tRNA(Glu) => (S)-4-Amino-5-oxopentanoate. Reaction R04109.
2) (S)-4-Amino-5-oxopentanoate => 5-Aminolevulinate. Reaction R02272 (hemL, GFH48_34895), as in step 3 of reaction sequence 2.
3) 5-Aminolevulinate => Porphobilinogen. Reaction R00036 (hemB), as in step 4 of reaction sequence 2.
4) Porphobilinogen => Hydroxymethylbilane. Reaction R00084 (hemC), as in step 5 of reaction sequence 2.
5) Hydroxymethylbilane => Uroporphyrinogen III. Reaction R03165.
6) Uroporphyrinogen III => Coproporphyrinogen III. Reaction R03197 (hemE), as in step 7 of reaction sequence 2.
7) Coproporphyrinogen III => Coproporphyrin III. Coproporphyrinogen III + 3 Oxygen <=> Coproporphyrin III + 3 Hydrogen peroxide (R04178, EC 1.3.3.15). Catalysed by protoporphyrinogen/coproporphyrinogen III oxidase: hemG.
8) Coproporphyrin III => Fe-coproporphyrin III. Reaction R11329.
9) Fe-coproporphyrin III => Heme. Fe-coproporphyrin III + 2 Hydrogen peroxide <=> Heme + 2 CO2 + 4 H2O (R11522, EC 1.3.98.5). Catalysed by hydrogen peroxide-dependent heme synthase: GFH48_11135.

Reaction sequence 11 (genes listed for only part of it):
1) Sulfur-carrier protein => Adenylyl-[sulfur-carrier protein]. Reaction R07459.
2) Adenylyl-[sulfur-carrier protein] => Thiocarboxy-[sulfur-carrier protein]. Reaction R07461.
3) New starting compound: Glycine => Iminoglycine. Glycine + Oxygen <=> Iminoglycine + Hydrogen peroxide (R07463, EC 1.4.3.19). Catalysed by glycine oxidase: thiO (GFH48_29390).
4) 1-Deoxy-D-xylulose 5-phosphate + Iminoglycine + Thiocarboxy-[sulfur-carrier protein] => 2-[(2R,5Z)-2-Carboxy-4-methylthiazol-5(2H)-ylidene]ethyl phosphate. 1-Deoxy-D-xylulose 5-phosphate + Iminoglycine + Thiocarboxy-[sulfur-carrier protein] <=> 2-[(2R,5Z)-2-Carboxy-4-methylthiazol-5(2H)-ylidene]ethyl phosphate + Sulfur-carrier protein + 2 H2O (R10247, EC 2.8.1.10). Catalysed by thiazole synthase: GFH48_29380.
5) 2-[(2R,5Z)-2-Carboxy-4-methylthiazol-5(2H)-ylidene]ethyl phosphate => 2-(2-Carboxy-4-methylthiazol-5-yl)ethyl phosphate. Reaction R09977.
6) New starting compound: Aminoimidazole ribotide => 4-Amino-2-methyl-5-(phosphooxymethyl)pyrimidine. Aminoimidazole ribotide + S-Adenosyl-L-methionine <=> 4-Amino-2-methyl-5-(phosphooxymethyl)pyrimidine + 5'-Deoxyadenosine + L-Methionine + Formate + CO (R03472, EC 4.1.99.17). Catalysed by phosphomethylpyrimidine synthase: thiC (GFH48_20930).
7) 4-Amino-2-methyl-5-(phosphooxymethyl)pyrimidine => 4-Amino-5-hydroxymethyl-2-methylpyrimidine diphosphate. ATP + 4-Amino-2-methyl-5-(phosphooxymethyl)pyrimidine <=> ADP + 4-Amino-5-hydroxymethyl-2-methylpyrimidine diphosphate (R04509, EC 2.7.4.7). Catalysed by hydroxymethylpyrimidine/phosphomethylpyrimidine kinase: thiD (GFH48_07825).
8) 4-Amino-5-hydroxymethyl-2-methylpyrimidine diphosphate + 2-(2-Carboxy-4-methylthiazol-5-yl)ethyl phosphate => Thiamin monophosphate. Reaction R10712.
9) Thiamin monophosphate => Thiamin diphosphate. ATP + Thiamin monophosphate <=> ADP + Thiamin diphosphate (R00617, EC 2.7.4.16). Catalysed by thiamine-monophosphate kinase: GFH48_13105.

Reaction sequence 12 (genes listed for only part of it):
1) GTP => (8S)-3',8-Cyclo-7,8-dihydroguanosine 5'-triphosphate. GTP + S-Adenosyl-L-methionine + Reduced acceptor <=> (8S)-3',8-Cyclo-7,8-dihydroguanosine 5'-triphosphate + 5'-Deoxyadenosine + L-Methionine + Acceptor (R09394, EC 4.1.99.22). Catalysed by GTP 3',8-cyclase: moaA (GFH48_31080).
2) (8S)-3',8-Cyclo-7,8-dihydroguanosine 5'-triphosphate => Precursor Z. (8S)-3',8-Cyclo-7,8-dihydroguanosine 5'-triphosphate + H2O <=> Precursor Z + Diphosphate (R11372, EC 4.6.1.17). Catalysed by cyclic pyranopterin monophosphate synthase: moaC (GFH48_23540).
3) Precursor Z => Molybdopterin. Precursor Z + 2 Thiocarboxy-[sulfur-carrier protein] <=> Molybdopterin + 2 Sulfur-carrier protein (R09395, EC 2.8.1.12). Catalysed by molybdopterin synthase catalytic subunit: GFH48_15060.
4) Molybdopterin => Adenylated molybdopterin. Reaction R09726.
5) Adenylated molybdopterin => Molybdoenzyme molybdenum cofactor. Adenylated molybdopterin + Molybdate <=> Molybdoenzyme molybdenum cofactor + AMP + H2O (R09735, EC 2.10.1.1). Catalysed by molybdopterin molybdotransferase: GFH48_20210, GFH48_23535.

Reaction sequence 13 (genes listed for only part of it):
1) Tetrahydrofolate => 5,10-Methylenetetrahydrofolate. 5,10-Methylenetetrahydrofolate + Glycine + H2O <=> Tetrahydrofolate + L-Serine (R00945, EC 2.1.2.1). Catalysed by glycine hydroxymethyltransferase: GFH48_13615, GFH48_14125, GFH48_16785.
2) 5,10-Methylenetetrahydrofolate <=> 5,10-Methenyltetrahydrofolate. 5,10-Methylenetetrahydrofolate + NADP+ <=> 5,10-Methenyltetrahydrofolate + NADPH (R01220, EC 1.5.1.5). Catalysed by methylenetetrahydrofolate dehydrogenase (NADP+) / methenyltetrahydrofolate cyclohydrolase: GFH48_16885.
3) 5,10-Methenyltetrahydrofolate <=> 10-Formyltetrahydrofolate. 5,10-Methenyltetrahydrofolate + H2O <=> 10-Formyltetrahydrofolate + H+ (R01655, EC 3.5.4.9). Catalysed by methylenetetrahydrofolate dehydrogenase (NADP+) / methenyltetrahydrofolate cyclohydrolase: GFH48_16885.
4) 10-Formyltetrahydrofolate => Tetrahydrofolate. Reaction R00943.

Reaction sequence 14 (genes listed for only part of it):
1) L-Aspartate => Iminoaspartate. L-Aspartate + Oxygen <=> Iminoaspartate + Hydrogen peroxide (R00481, EC 1.4.3.16). Catalysed by L-aspartate oxidase: GFH48_18605.
2) Iminoaspartate => Quinolinate. Quinolinate + 2 H2O + Orthophosphate <=> Iminoaspartate + Glycerone phosphate (R04292, EC 2.5.1.72). Catalysed by quinolinate synthase: nadA (GFH48_29135).
3) Quinolinate => Nicotinate D-ribonucleotide. Nicotinate D-ribonucleotide + Diphosphate + CO2 <=> Quinolinate + 5-Phospho-alpha-D-ribose 1-diphosphate (R03348, EC 2.4.2.19). Catalysed by nicotinate-nucleotide pyrophosphorylase (carboxylating): GFH48_18600.
4) Nicotinate D-ribonucleotide => Deamino-NAD+. Reaction R03005.
5) Deamino-NAD+ => NAD+. Reaction R00189 or R00257.

Further reactions:
* Cobalt-sirohydrochlorin => Cobalt-factor III. Cobalt-sirohydrochlorin + S-Adenosyl-L-methionine <=> Cobalt-factor III + S-Adenosyl-L-homocysteine (R05808, EC 2.1.1.151). Catalysed by precorrin-2/cobalt-factor-2 C20-methyltransferase: cobI.
* Cobalt-factor III => Cobalt-precorrin 4. S-Adenosyl-L-methionine + Cobalt-factor III + Reduced acceptor <=> S-Adenosyl-L-homocysteine + Cobalt-precorrin 4 + Acceptor (R11580, EC 2.1.1.272). Catalysed by cobalt-precorrin 5A hydrolase / cobalt-factor III methyltransferase / precorrin-3B C17-methyltransferase: cobJ.
* Cobalt-precorrin 4 => Cobalt-precorrin 5A. Cobalt-precorrin 4 + S-Adenosyl-L-methionine <=> Cobalt-precorrin 5A + S-Adenosyl-L-homocysteine (R05810, EC 2.1.1.271). Catalysed by precorrin-4/cobalt-precorrin-4 C11-methyltransferase: cobM.
* Cobalt-precorrin 5A => Cobalt-precorrin 5B. Cobalt-precorrin 5A + H2O <=> Cobalt-precorrin 5B + Acetaldehyde (R07772, EC 3.7.1.12). Catalysed by cobalt-precorrin 5A hydrolase / cobalt-factor III methyltransferase / precorrin-3B C17-methyltransferase: cobJ.
* Cobalt-dihydro-precorrin 6 => Cobalt-precorrin 7. Cobalt-dihydro-precorrin 6 + S-Adenosyl-L-methionine <=> Cobalt-precorrin 7 + S-Adenosyl-L-homocysteine + CO2 (R07774, EC 2.1.1.196). Catalysed by precorrin-6B C5,15-methyltransferase / cobalt-precorrin-6B C5,C15-methyltransferase: cbiE.
* Cobalt-precorrin 7 => Cobalt-precorrin 8. Cobalt-precorrin 7 + S-Adenosyl-L-methionine <=> Cobalt-precorrin 8 + S-Adenosyl-L-homocysteine (R07775, EC 2.1.1.289). Catalysed by precorrin-6B C5,15-methyltransferase / cobalt-precorrin-6B C5,C15-methyltransferase: cbiE.
* Cobyrinate => Cob(II)yrinate a,c diamide. Cobyrinate + 2 L-Glutamine + 2 ATP + 2 H2O <=> Cob(II)yrinate a,c diamide + 2 L-Glutamate + 2 ADP + 2 Orthophosphate (R05815, EC 6.3.5.11). Catalysed by cobyrinic acid a,c-diamide synthase: GFH48_30870.
* 3-Ketoglutaryl-[acp] methyl ester => 3-Hydroxyglutaryl-[acp] methyl ester. 3-Ketoglutaryl-[acp] methyl ester + NADPH + H+ <=> 3-Hydroxyglutaryl-[acp] methyl ester + NADP+ (R10116, EC 1.1.1.100). Catalysed by 3-oxoacyl-[acyl-carrier protein] reductase: GFH48_12045.
* 3-Ketopimeloyl-[acp] methyl ester => 3-Hydroxypimeloyl-[acp] methyl ester. 3-Ketopimeloyl-[acp] methyl ester + NADPH + H+ <=> 3-Hydroxypimeloyl-[acp] methyl ester + NADP+ (R10120, EC 1.1.1.100). Catalysed by 3-oxoacyl-[acyl-carrier protein] reductase: GFH48_12045.
* GTP => 2,5-Diamino-6-(5-phospho-D-ribosylamino)pyrimidin-4(3H)-one. GTP + 4 H2O <=> Formate + 2,5-Diamino-6-(5-phospho-D-ribosylamino)pyrimidin-4(3H)-one + 2 Orthophosphate (R00425, EC 3.5.4.25). Catalysed by GTP cyclohydrolase II: ribA (GFH48_08905), ribA (GFH48_21650); 3,4-dihydroxy 2-butanone 4-phosphate synthase / GTP cyclohydrolase II: GFH48_33315.
* D-Ribulose 5-phosphate => L-3,4-Dihydroxybutan-2-one 4-phosphate. D-Ribulose 5-phosphate <=> L-3,4-Dihydroxybutan-2-one 4-phosphate + Formate (R07281, EC 4.1.99.12). Catalysed by 3,4-dihydroxy 2-butanone 4-phosphate synthase: ribB (GFH48_03825); 3,4-dihydroxy 2-butanone 4-phosphate synthase / GTP cyclohydrolase II: GFH48_33315.
* Riboflavin => FMN. ATP + Riboflavin <=> ADP + FMN (R00549, EC 2.7.1.26). Catalysed by riboflavin kinase / FMN adenylyltransferase: GFH48_12285.
* FMN => FAD. ATP + FMN <=> Diphosphate + FAD (R00161, EC 2.7.7.2). Catalysed by riboflavin kinase / FMN adenylyltransferase: GFH48_12285.
* Demethylmenaquinol => Menaquinol. Demethylmenaquinol + S-Adenosyl-L-methionine <=> Menaquinol + S-Adenosyl-L-homocysteine (R09736, EC 2.1.1.163). Catalysed by demethylmenaquinone methyltransferase / 2-methoxy-6-polyprenyl-1,4-benzoquinol methylase: GFH48_17970.
* 4-Hydroxy-3-polyprenylbenzoate => 2-Polyprenylphenol. 2-Polyprenylphenol + CO2 <=> 4-Hydroxy-3-polyprenylbenzoate (R04985, EC 4.1.1.98). Catalysed by 4-hydroxy-3-polyprenylbenzoate decarboxylase: GFH48_18070; flavin prenyltransferase: GFH48_18060.
* 2-Methoxy-6-all-trans-polyprenyl-1,4-benzoquinol => 5-Methoxy-2-methyl-3-(all-trans-polyprenyl)benzene-1,4-diol. S-Adenosyl-L-methionine + 2-Methoxy-6-all-trans-polyprenyl-1,4-benzoquinol <=> S-Adenosyl-L-homocysteine + 5-Methoxy-2-methyl-3-(all-trans-polyprenyl)benzene-1,4-diol (R09737, EC 2.1.1.201). Catalysed by demethylmenaquinone methyltransferase / 2-methoxy-6-polyprenyl-1,4-benzoquinol methylase: GFH48_17970.
* L-Tryptophan => L-Formylkynurenine. L-Tryptophan + Oxygen <=> L-Formylkynurenine (R00678, EC 1.13.11.11). Catalysed by tryptophan 2,3-dioxygenase: GFH48_19520.
* 3-Hydroxy-L-kynurenine => 3-Hydroxyanthranilate. 3-Hydroxy-L-kynurenine + H2O <=> 3-Hydroxyanthranilate + L-Alanine (R02668, EC 3.7.1.3). Catalysed by kynureninase: kynU (GFH48_19515).
* D-Fructose 6-phosphate => D-Mannose 6-phosphate. D-Mannose 6-phosphate <=> D-Fructose 6-phosphate (R00772, EC 5.3.1.8). Catalysed by mannose-6-phosphate isomerase: manA (GFH48_24455).
* D-Mannose 1-phosphate => GDP-mannose. GTP + D-Mannose 1-phosphate <=> Diphosphate + GDP-mannose (R00885, EC 2.7.7.13). Catalysed by mannose-1-phosphate guanylyltransferase: GFH48_24375.
* 7,8-Dihydroneopterin => 6-(Hydroxymethyl)-7,8-dihydropterin. 7,8-Dihydroneopterin <=> Glycolaldehyde + 6-(Hydroxymethyl)-7,8-dihydropterin (R03504, EC 4.1.2.25). Catalysed by 7,8-dihydroneopterin aldolase/epimerase/oxygenase: folB (GFH48_18695).
* 6-(Hydroxymethyl)-7,8-dihydropterin => Dihydropteroate. 6-(Hydroxymethyl)-7,8-dihydropterin + 4-Aminobenzoate <=> Dihydropteroate + H2O (R03066, EC 2.5.1.15). Catalysed by dihydropteroate synthase: folP (GFH48_15390), folP (GFH48_18685).
* 6-Hydroxymethyl-7,8-dihydropterin diphosphate => Dihydropteroate. 6-Hydroxymethyl-7,8-dihydropterin diphosphate + 4-Aminobenzoate <=> Diphosphate + Dihydropteroate (R03067, EC 2.5.1.15). Catalysed by dihydropteroate synthase: folP.
* Dihydropteroate => Dihydrofolate. ATP + Dihydropteroate + L-Glutamate <=> ADP + Orthophosphate + Dihydrofolate (R02237, EC 6.3.2.12, 6.3.2.17). Catalysed by dihydrofolate synthase / folylpolyglutamate synthase: GFH48_26610.
* D-Glucose 1-phosphate => UDP-glucose. UTP + D-Glucose 1-phosphate <=> Diphosphate + UDP-glucose (R00289, EC 2.7.7.9). Catalysed by UTP--glucose-1-phosphate uridylyltransferase: galU (GFH48_23530).
* UDP-glucose => UDP-glucuronate. UDP-glucose + H2O + 2 NAD+ <=> UDP-glucuronate + 2 NADH + 2 H+ (R00286, EC 1.1.1.22). Catalysed by UDPglucose 6-dehydrogenase: GFH48_24315.
* 2-Oxo-3-hydroxy-4-phosphobutanoate <=> O-Phospho-4-hydroxy-L-threonine. O-Phospho-4-hydroxy-L-threonine + 2-Oxoglutarate <=> 2-Oxo-3-hydroxy-4-phosphobutanoate + L-Glutamate (R05085, EC 2.6.1.52). Catalysed by phosphoserine aminotransferase: serC (GFH48_22775).
* Thiamin monophosphate => Thiamine. Thiamin monophosphate + H2O <=> Thiamine + Orthophosphate (R02135, EC 3.1.3.1). Catalysed by alkaline phosphatase: GFH48_16140.
* L-Glutamine => Carbamoyl phosphate. 2 ATP + L-Glutamine + HCO3- + H2O <=> 2 ADP + Orthophosphate + L-Glutamate + Carbamoyl phosphate (R00575, EC 6.3.5.5). Catalysed by carbamoyl-phosphate synthase large subunit: carB (GFH48_33135); carbamoyl-phosphate synthase small subunit: carA (GFH48_33130).
* Carbamoyl phosphate => N-Carbamoyl-L-aspartate. Carbamoyl phosphate + L-Aspartate <=> Orthophosphate + N-Carbamoyl-L-aspartate (R01397, EC 2.1.3.2). Catalysed by aspartate carbamoyltransferase catalytic subunit: GFH48_33115.
* Orotate + 5-Phospho-alpha-D-ribose 1-diphosphate => Orotidine 5'-phosphate. Orotidine 5'-phosphate + Diphosphate <=> Orotate + 5-Phospho-alpha-D-ribose 1-diphosphate (R01870, EC 2.4.2.10). Catalysed by orotate phosphoribosyltransferase: GFH48_19540.
* Orotidine 5'-phosphate => UMP. Orotidine 5'-phosphate <=> UMP + CO2 (R00965, EC 4.1.1.23). Catalysed by orotidine-5'-phosphate decarboxylase: pyrF (GFH48_33145).
* (2S)-2-Phospholactate => (2S)-Lactyl-2-diphospho-5'-guanosine. (2S)-2-Phospholactate + GTP <=> (2S)-Lactyl-2-diphospho-5'-guanosine + Diphosphate (R09397, EC 2.7.7.68). Catalysed by 2-phospho-L-lactate/phosphoenolpyruvate guanylyltransferase: cofC (GFH48_04690), cofC (GFH48_13135).
* 3-[(1-Carboxyvinyl)oxy]benzoate => 6-Amino-6-deoxyfutalosine. S-Adenosyl-L-methionine + 3-[(1-Carboxyvinyl)oxy]benzoate + H2O <=> 6-Amino-6-deoxyfutalosine + L-Methionine + HCO3- (R10667, EC 2.5.1.120). Catalysed by aminodeoxyfutalosine synthase: mqnE (GFH48_18050).
* Dehypoxanthine futalosine => Cyclic dehypoxanthine futalosine. Dehypoxanthine futalosine + S-Adenosyl-L-methionine <=> Cyclic dehypoxanthine futalosine + 5'-Deoxyadenosine + L-Methionine (R08588, EC 1.21.98.1). Catalysed by cyclic dehypoxanthinyl futalosine synthase: mqnC (GFH48_18000).
* 3-Aminopropanal => beta-Alanine. 3-Aminopropanal + NAD+ + H2O <=> beta-Alanine + NADH + H+ (R00904, EC 1.2.1.3). Catalysed by aldehyde dehydrogenase (NAD+): GFH48_04640, GFH48_16330, GFH48_18780, GFH48_28260, GFH48_31770, GFH48_34730, GFH48_37430.
* 8-Amino-7-(carboxyamino)nonanoate => Dethiobiotin. 8-Amino-7-(carboxyamino)nonanoate + ATP <=> Dethiobiotin + ADP + Orthophosphate (R12934, EC 6.3.3.3). Catalysed by dethiobiotin synthetase: bioD.
* L-Glutamate => gamma-L-Glutamyl-L-cysteine. ATP + L-Glutamate + L-Cysteine <=> ADP + Orthophosphate + gamma-L-Glutamyl-L-cysteine (R00894, EC 6.3.2.2). Catalysed by glutamate---cysteine ligase: egtA (GFH48_07290).
* D-Ribose 5-phosphate + D-Glyceraldehyde 3-phosphate + L-Glutamine => Pyridoxal phosphate. D-Ribose 5-phosphate + D-Glyceraldehyde 3-phosphate + L-Glutamine <=> Pyridoxal phosphate + L-Glutamate + 3 H2O + Orthophosphate (R10089, EC 4.3.3.6). Catalysed by pyridoxal 5'-phosphate synthase pdxS subunit: pdxS (GFH48_32915); pyridoxal 5'-phosphate synthase pdxT subunit: pdxT (GFH48_32920).
* 7,8-Dihydroneopterin 3'-triphosphate => 7,8-Dihydroneopterin. 7,8-Dihydroneopterin 3'-triphosphate + 3 H2O <=> 7,8-Dihydroneopterin + 3 Orthophosphate (R04620, EC 3.1.3.1). Catalysed by alkaline phosphatase: GFH48_16140; alkaline phosphatase D: GFH48_26810, GFH48_29615, GFH48_34105.
* Chorismate => 4-Amino-4-deoxychorismate. Chorismate + L-Glutamine <=> 4-Amino-4-deoxychorismate + L-Glutamate (R01716, EC 2.6.1.85). Catalysed by para-aminobenzoate synthetase component II: GFH48_20560; para-aminobenzoate synthetase component I: GFH48_32805; para-aminobenzoate synthetase: GFH48_16810.
* Heme => Heme O. Heme + H2O + trans,trans-Farnesyl diphosphate <=> Heme O + Diphosphate (R07411, EC 2.5.1.141). Catalysed by heme o synthase: GFH48_30445.
* Heme O => Heme A. Heme O + H2O + 2 Acceptor <=> Heme A + 2 Reduced acceptor (R07412, EC 1.17.99.9). Catalysed by heme a synthase: GFH48_30460.
* GTP => 7,8-Dihydroneopterin 3'-triphosphate. GTP + H2O <=> 7,8-Dihydroneopterin 3'-triphosphate + Formate (R00424, EC 3.5.4.16). Catalysed by GTP cyclohydrolase IA: folE (GFH48_18710).
* 6-Hydroxymethyl-7,8-dihydropterin diphosphate => N-[(7,8-Dihydropterin-6-yl)methyl]-4-(beta-D-ribofuranosyl)aniline 5'-phosphate. 6-Hydroxymethyl-7,8-dihydropterin diphosphate + 4-(beta-D-Ribofuranosyl)aniline 5'-phosphate <=> N-[(7,8-Dihydropterin-6-yl)methyl]-4-(beta-D-ribofuranosyl)aniline 5'-phosphate + Diphosphate (R10339, EC 2.5.1.105). Catalysed by 7,8-dihydropterin-6-yl-methyl-4-(beta-D-ribofuranosyl)aminobenzene 5'-phosphate synthase: GFH48_06790.
* Tetrahydrofolate <=> THF-L-glutamate. ATP + Tetrahydrofolate + L-Glutamate <=> ADP + Orthophosphate + THF-L-glutamate (R00942, EC 6.3.2.17). Catalysed by dihydrofolate synthase / folylpolyglutamate synthase: GFH48_26610.
* 4-Amino-5-hydroxymethyl-2-methylpyrimidine => 4-Amino-2-methyl-5-(phosphooxymethyl)pyrimidine. ATP + 4-Amino-5-hydroxymethyl-2-methylpyrimidine <=> ADP + 4-Amino-2-methyl-5-(phosphooxymethyl)pyrimidine (R03471, EC 2.7.1.49). Catalysed by hydroxymethylpyrimidine/phosphomethylpyrimidine kinase: thiD.
* Enzyme N6-(dihydrolipoyl)lysine <=> Enzyme N6-(lipoyl)lysine. Enzyme N6-(dihydrolipoyl)lysine + NAD+ <=> Enzyme N6-(lipoyl)lysine + NADH + H+ (R07618, EC 1.8.1.4). Catalysed by dihydrolipoyl dehydrogenase: lpdA (GFH48_05975), lpdA (GFH48_29050).
* L-Methionine => S-Adenosyl-L-methionine. Orthophosphate + Diphosphate + S-Adenosyl-L-methionine <=> ATP + L-Methionine + H2O (R00177, EC 2.5.1.6). Catalysed by S-adenosylmethionine synthetase: GFH48_33170.
* Cob(I)alamin => Cobamide coenzyme. ATP + Cob(I)alamin <=> Triphosphate + Cobamide coenzyme (R01492, EC 2.5.1.17). Catalysed by cob(I)alamin adenosyltransferase: cobO.
* 3-(4-Hydroxyphenyl)pyruvate => Homogentisate. 3-(4-Hydroxyphenyl)pyruvate + Oxygen <=> Homogentisate + CO2 (R02521, EC 1.13.11.27). Catalysed by 4-hydroxyphenylpyruvate dioxygenase: hppD (GFH48_24995).
* Octanoic acid => [Lipoyl-carrier protein E2]-N6-octanoyl-L-lysine. ATP + Octanoic acid + Lipoyl-carrier protein E2 <=> [Lipoyl-carrier protein E2]-N6-octanoyl-L-lysine + AMP + Diphosphate (R12429, EC 6.3.1.20). Catalysed by lipoate---protein ligase: GFH48_09920.
* THF-polyglutamate <=> THF-polyglutamate. ATP + THF-polyglutamate(n) + L-Glutamate <=> ADP + Orthophosphate + THF-polyglutamate(n+1) (R04241, EC 6.3.2.17). Catalysed by dihydrofolate synthase / folylpolyglutamate synthase: GFH48_26610.

Other genes on the map:
* folK (GFH48_18700): 2-amino-4-hydroxy-6-hydroxymethyldihydropteridine diphosphokinase [K00950; EC 2.7.6.3]

Name of this pathway: Biosynthesis of cofactors - Streptomyces fagopyri
KEGG pathway sfy01240
Class: Pathway map

Modules complete in this genome:
* Adenine ribonucleotide biosynthesis, IMP => ADP,ATP (M00049)
* Pantothenate biosynthesis, valine/L-aspartate => pantothenate (M00119)
* Coenzyme A biosynthesis, pantothenate => CoA (M00120)
* Heme biosynthesis, plants and bacteria, glutamate => heme (M00121)
* Cobalamin biosynthesis, cobyrinate a,c-diamide => cobalamin (M00122)
* Biotin biosynthesis, pimeloyl-ACP/CoA => biotin (M00123)
* Lipoic acid biosynthesis, plants and bacteria, octanoyl-ACP => dihydrolipoyl-E2/H (M00881)
* Pyridoxal phosphate biosynthesis, R5P + glyceraldehyde-3P + glutamine => pyridoxal-P (M00916)
